A KEGG organism pathway
Organism: Ehrlichia chaffeensis Liberty (Prokaryotes > Bacteria > Alphaproteobacteria > Ehrlichia) (part 1 of 3)
Derived from the reference map by orthology, which does not show that the pathway is active here.

## Reaction sequence 1
1. Acetyl-[acyl-carrier protein] + Malonyl-[acyl-carrier protein] <=> Acetoacetyl-[acp]. Acetyl-[acyl-carrier protein] + Malonyl-[acyl-carrier protein] <=> Acetoacetyl-[acp] + CO2 + Acyl-carrier protein (R04355, EC 2.3.1.179). Catalysed by 3-oxoacyl-[acyl-carrier-protein] synthase II: fabF (ECHLIB_0266).
2. Acetoacetyl-[acp] <=> (3R)-3-Hydroxybutanoyl-[acyl-carrier protein]. (3R)-3-Hydroxybutanoyl-[acyl-carrier protein] + NADP+ <=> Acetoacetyl-[acp] + NADPH + H+ (R04533, EC 1.1.1.100). Catalysed by 3-oxoacyl-[acyl-carrier protein] reductase: fabG (ECHLIB_0464).
3. (3R)-3-Hydroxybutanoyl-[acyl-carrier protein] <=> But-2-enoyl-[acyl-carrier protein]. (3R)-3-Hydroxybutanoyl-[acyl-carrier protein] <=> But-2-enoyl-[acyl-carrier protein] + H2O (R04428, EC 4.2.1.59). Catalysed by 3-hydroxyacyl-[acyl-carrier-protein] dehydratase: fabZ (ECHLIB_0101).
4. But-2-enoyl-[acyl-carrier protein] <=> Butyryl-[acp]. Butyryl-[acp] + NAD+ <=> But-2-enoyl-[acyl-carrier protein] + NADH + H+ (R04429, EC 1.3.1.9). Catalysed by enoyl-[acyl-carrier protein] reductase I: fabI (ECHLIB_0328); enoyl-[acyl-carrier protein] reductase II: ECHLIB_0183. Alternatively: Butyryl-[acp] + NADP+ <=> But-2-enoyl-[acyl-carrier protein] + NADPH + H+ (R04430, EC 1.3.1.10). Catalysed by enoyl-[acyl-carrier protein] reductase I: fabI.
5. Butyryl-[acp] + Malonyl-[acyl-carrier protein] <=> 3-Oxohexanoyl-[acp]. Butyryl-[acp] + Malonyl-[acyl-carrier protein] <=> 3-Oxohexanoyl-[acp] + CO2 + Acyl-carrier protein (R04952, EC 2.3.1.179). Catalysed by 3-oxoacyl-[acyl-carrier-protein] synthase II: fabF.
6. 3-Oxohexanoyl-[acp] <=> (3R)-3-Hydroxyhexanoyl-[acyl-carrier protein]. (3R)-3-Hydroxyhexanoyl-[acyl-carrier protein] + NADP+ <=> 3-Oxohexanoyl-[acp] + NADPH + H+ (R04953, EC 1.1.1.100). Catalysed by 3-oxoacyl-[acyl-carrier protein] reductase: fabG.
7. (3R)-3-Hydroxyhexanoyl-[acyl-carrier protein] <=> trans-Hex-2-enoyl-[acp]. (3R)-3-Hydroxyhexanoyl-[acyl-carrier protein] <=> trans-Hex-2-enoyl-[acp] + H2O (R04954, EC 4.2.1.59). Catalysed by 3-hydroxyacyl-[acyl-carrier-protein] dehydratase: fabZ.
8. trans-Hex-2-enoyl-[acp] <=> Hexanoyl-[acp]. Hexanoyl-[acp] + NAD+ <=> trans-Hex-2-enoyl-[acp] + NADH + H+ (R04955, EC 1.3.1.9). Catalysed by enoyl-[acyl-carrier protein] reductase I: fabI; enoyl-[acyl-carrier protein] reductase II: ECHLIB_0183. Alternatively: Hexanoyl-[acp] + NADP+ <=> trans-Hex-2-enoyl-[acp] + NADPH + H+ (R04956, EC 1.3.1.10). Catalysed by enoyl-[acyl-carrier protein] reductase I: fabI.
9. Hexanoyl-[acp] + Malonyl-[acyl-carrier protein] <=> 3-Oxooctanoyl-[acp]. Hexanoyl-[acp] + Malonyl-[acyl-carrier protein] <=> 3-Oxooctanoyl-[acp] + CO2 + Acyl-carrier protein (R04957, EC 2.3.1.179). Catalysed by 3-oxoacyl-[acyl-carrier-protein] synthase II: fabF.
10. 3-Oxooctanoyl-[acp] <=> (3R)-3-Hydroxyoctanoyl-[acyl-carrier protein]. (3R)-3-Hydroxyoctanoyl-[acyl-carrier protein] + NADP+ <=> 3-Oxooctanoyl-[acp] + NADPH + H+ (R04536, EC 1.1.1.100). Catalysed by 3-oxoacyl-[acyl-carrier protein] reductase: fabG.
11. (3R)-3-Hydroxyoctanoyl-[acyl-carrier protein] <=> trans-Oct-2-enoyl-[acp]. (3R)-3-Hydroxyoctanoyl-[acyl-carrier protein] <=> trans-Oct-2-enoyl-[acp] + H2O (R04537, EC 4.2.1.59). Catalysed by 3-hydroxyacyl-[acyl-carrier-protein] dehydratase: fabZ.
12. trans-Oct-2-enoyl-[acp] <=> Octanoyl-[acp]. Octanoyl-[acp] + NAD+ <=> trans-Oct-2-enoyl-[acp] + NADH + H+ (R04958, EC 1.3.1.9). Catalysed by enoyl-[acyl-carrier protein] reductase I: fabI; enoyl-[acyl-carrier protein] reductase II: ECHLIB_0183. Alternatively: Octanoyl-[acp] + NADP+ <=> trans-Oct-2-enoyl-[acp] + NADPH + H+ (R04959, EC 1.3.1.10). Catalysed by enoyl-[acyl-carrier protein] reductase I: fabI.
13. Octanoyl-[acp] + Malonyl-[acyl-carrier protein] <=> 3-Oxodecanoyl-[acp]. Octanoyl-[acp] + Malonyl-[acyl-carrier protein] <=> 3-Oxodecanoyl-[acp] + CO2 + Acyl-carrier protein (R04960, EC 2.3.1.179). Catalysed by 3-oxoacyl-[acyl-carrier-protein] synthase II: fabF.
14. 3-Oxodecanoyl-[acp] <=> (3R)-3-Hydroxydecanoyl-[acyl-carrier protein]. (3R)-3-Hydroxydecanoyl-[acyl-carrier protein] + NADP+ <=> 3-Oxodecanoyl-[acp] + NADPH (R04534, EC 1.1.1.100). Catalysed by 3-oxoacyl-[acyl-carrier protein] reductase: fabG.
15. (3R)-3-Hydroxydecanoyl-[acyl-carrier protein] <=> trans-Dec-2-enoyl-[acp]. (3R)-3-Hydroxydecanoyl-[acyl-carrier protein] <=> trans-Dec-2-enoyl-[acp] + H2O (R04535, EC 4.2.1.59). Catalysed by 3-hydroxyacyl-[acyl-carrier-protein] dehydratase: fabZ.
16. trans-Dec-2-enoyl-[acp] <=> Decanoyl-[acp]. Decanoyl-[acp] + NAD+ <=> trans-Dec-2-enoyl-[acp] + NADH + H+ (R04961, EC 1.3.1.9). Catalysed by enoyl-[acyl-carrier protein] reductase I: fabI; enoyl-[acyl-carrier protein] reductase II: ECHLIB_0183. Alternatively: Decanoyl-[acp] + NADP+ <=> trans-Dec-2-enoyl-[acp] + NADPH + H+ (R04962, EC 1.3.1.10). Catalysed by enoyl-[acyl-carrier protein] reductase I: fabI.
17. Decanoyl-[acp] + Malonyl-[acyl-carrier protein] <=> 3-Oxododecanoyl-[acp]. Decanoyl-[acp] + Malonyl-[acyl-carrier protein] <=> 3-Oxododecanoyl-[acp] + CO2 + Acyl-carrier protein (R04963, EC 2.3.1.179). Catalysed by 3-oxoacyl-[acyl-carrier-protein] synthase II: fabF.
18. 3-Oxododecanoyl-[acp] <=> (3R)-3-Hydroxydodecanoyl-[acyl-carrier protein]. (3R)-3-Hydroxydodecanoyl-[acyl-carrier protein] + NADP+ <=> 3-Oxododecanoyl-[acp] + NADPH + H+ (R04964, EC 1.1.1.100). Catalysed by 3-oxoacyl-[acyl-carrier protein] reductase: fabG.
19. (3R)-3-Hydroxydodecanoyl-[acyl-carrier protein] <=> trans-Dodec-2-enoyl-[acp]. (3R)-3-Hydroxydodecanoyl-[acyl-carrier protein] <=> trans-Dodec-2-enoyl-[acp] + H2O (R04965, EC 4.2.1.59). Catalysed by 3-hydroxyacyl-[acyl-carrier-protein] dehydratase: fabZ.
20. trans-Dodec-2-enoyl-[acp] <=> Dodecanoyl-[acyl-carrier protein]. Dodecanoyl-[acyl-carrier protein] + NAD+ <=> trans-Dodec-2-enoyl-[acp] + NADH + H+ (R04724, EC 1.3.1.9). Catalysed by enoyl-[acyl-carrier protein] reductase I: fabI; enoyl-[acyl-carrier protein] reductase II: ECHLIB_0183. Alternatively: Dodecanoyl-[acyl-carrier protein] + NADP+ <=> trans-Dodec-2-enoyl-[acp] + NADPH + H+ (R04725, EC 1.3.1.10). Catalysed by enoyl-[acyl-carrier protein] reductase I: fabI.
21. Dodecanoyl-[acyl-carrier protein] + Malonyl-[acyl-carrier protein] <=> 3-Oxotetradecanoyl-[acp]. Dodecanoyl-[acyl-carrier protein] + Malonyl-[acyl-carrier protein] <=> 3-Oxotetradecanoyl-[acp] + CO2 + Acyl-carrier protein (R04726, EC 2.3.1.179). Catalysed by 3-oxoacyl-[acyl-carrier-protein] synthase II: fabF.
22. 3-Oxotetradecanoyl-[acp] <=> (3R)-3-Hydroxytetradecanoyl-[acyl-carrier protein]. (3R)-3-Hydroxytetradecanoyl-[acyl-carrier protein] + NADP+ <=> 3-Oxotetradecanoyl-[acp] + NADPH + H+ (R04566, EC 1.1.1.100). Catalysed by 3-oxoacyl-[acyl-carrier protein] reductase: fabG.
23. (3R)-3-Hydroxytetradecanoyl-[acyl-carrier protein] <=> trans-Tetradec-2-enoyl-[acp]. (3R)-3-Hydroxytetradecanoyl-[acyl-carrier protein] <=> trans-Tetradec-2-enoyl-[acp] + H2O (R04568, EC 4.2.1.59). Catalysed by 3-hydroxyacyl-[acyl-carrier-protein] dehydratase: fabZ.
24. trans-Tetradec-2-enoyl-[acp] <=> Tetradecanoyl-[acp]. Tetradecanoyl-[acp] + NAD+ <=> trans-Tetradec-2-enoyl-[acp] + NADH + H+ (R04966, EC 1.3.1.9). Catalysed by enoyl-[acyl-carrier protein] reductase I: fabI; enoyl-[acyl-carrier protein] reductase II: ECHLIB_0183. Alternatively: Tetradecanoyl-[acp] + NADP+ <=> trans-Tetradec-2-enoyl-[acp] + NADPH + H+ (R04967, EC 1.3.1.10). Catalysed by enoyl-[acyl-carrier protein] reductase I: fabI.
25. Tetradecanoyl-[acp] + Malonyl-[acyl-carrier protein] <=> 3-Oxohexadecanoyl-[acp]. Tetradecanoyl-[acp] + Malonyl-[acyl-carrier protein] <=> 3-Oxohexadecanoyl-[acp] + CO2 + Acyl-carrier protein (R04968, EC 2.3.1.179). Catalysed by 3-oxoacyl-[acyl-carrier-protein] synthase II: fabF.
26. 3-Oxohexadecanoyl-[acp] <=> (3R)-3-Hydroxypalmitoyl-[acyl-carrier protein]. (3R)-3-Hydroxypalmitoyl-[acyl-carrier protein] + NADP+ <=> 3-Oxohexadecanoyl-[acp] + NADPH + H+ (R04543, EC 1.1.1.100). Catalysed by 3-oxoacyl-[acyl-carrier protein] reductase: fabG.
27. (3R)-3-Hydroxypalmitoyl-[acyl-carrier protein] <=> trans-Hexadec-2-enoyl-[acp]. (3R)-3-Hydroxypalmitoyl-[acyl-carrier protein] <=> trans-Hexadec-2-enoyl-[acp] + H2O (R04544, EC 4.2.1.59). Catalysed by 3-hydroxyacyl-[acyl-carrier-protein] dehydratase: fabZ.
28. trans-Hexadec-2-enoyl-[acp] <=> Hexadecanoyl-[acp]. Hexadecanoyl-[acp] + NAD+ <=> trans-Hexadec-2-enoyl-[acp] + NADH + H+ (R04969, EC 1.3.1.9). Catalysed by enoyl-[acyl-carrier protein] reductase I: fabI; enoyl-[acyl-carrier protein] reductase II: ECHLIB_0183. Alternatively: Hexadecanoyl-[acp] + NADP+ <=> trans-Hexadec-2-enoyl-[acp] + NADPH + H+ (R04970, EC 1.3.1.10). Catalysed by enoyl-[acyl-carrier protein] reductase I: fabI.

## Reaction sequence 2
1. L-Aspartate <=> 4-Phospho-L-aspartate. ATP + L-Aspartate <=> ADP + 4-Phospho-L-aspartate (R00480, EC 2.7.2.4). Catalysed by aspartate kinase: ECHLIB_0160.
2. 4-Phospho-L-aspartate <=> L-Aspartate 4-semialdehyde. L-Aspartate 4-semialdehyde + Orthophosphate + NADP+ <=> 4-Phospho-L-aspartate + NADPH + H+ (R02291, EC 1.2.1.11). Catalysed by aspartate-semialdehyde dehydrogenase: asd (ECHLIB_0016).
3. L-Aspartate 4-semialdehyde <=> (2S,4S)-4-Hydroxy-2,3,4,5-tetrahydrodipicolinate. L-Aspartate 4-semialdehyde + Pyruvate <=> (2S,4S)-4-Hydroxy-2,3,4,5-tetrahydrodipicolinate + H2O (R10147, EC 4.3.3.7). Catalysed by 4-hydroxy-tetrahydrodipicolinate synthase: dapA (ECHLIB_0314).
4. (2S,4S)-4-Hydroxy-2,3,4,5-tetrahydrodipicolinate <=> 2,3,4,5-Tetrahydrodipicolinate. 2,3,4,5-Tetrahydrodipicolinate + NAD+ + H2O <=> (2S,4S)-4-Hydroxy-2,3,4,5-tetrahydrodipicolinate + NADH + H+ (R04198, EC 1.17.1.8). Catalysed by 4-hydroxy-tetrahydrodipicolinate reductase: dapB (ECHLIB_0682). Alternatively: 2,3,4,5-Tetrahydrodipicolinate + NADP+ + H2O <=> (2S,4S)-4-Hydroxy-2,3,4,5-tetrahydrodipicolinate + NADPH + H+ (R04199, EC 1.17.1.8). Catalysed by 4-hydroxy-tetrahydrodipicolinate reductase: dapB.
5. 2,3,4,5-Tetrahydrodipicolinate <=> N-Succinyl-2-L-amino-6-oxoheptanedioate. Succinyl-CoA + 2,3,4,5-Tetrahydrodipicolinate + H2O <=> CoA + N-Succinyl-2-L-amino-6-oxoheptanedioate (R04365, EC 2.3.1.117). Catalysed by 2,3,4,5-tetrahydropyridine-2,6-dicarboxylate N-succinyltransferase: dapD (ECHLIB_1022).
6. N-Succinyl-2-L-amino-6-oxoheptanedioate <=> N-Succinyl-LL-2,6-diaminoheptanedioate. N-Succinyl-LL-2,6-diaminoheptanedioate + 2-Oxoglutarate <=> N-Succinyl-2-L-amino-6-oxoheptanedioate + L-Glutamate (R04475, EC 2.6.1.17). Catalysed by acetylornithine/N-succinyldiaminopimelate aminotransferase: argD (ECHLIB_0261).
7. N-Succinyl-LL-2,6-diaminoheptanedioate <=> LL-2,6-Diaminoheptanedioate. N-Succinyl-LL-2,6-diaminoheptanedioate + H2O <=> Succinate + LL-2,6-Diaminoheptanedioate (R02734, EC 3.5.1.18). Catalysed by succinyl-diaminopimelate desuccinylase: dapE (ECHLIB_0947).
8. LL-2,6-Diaminoheptanedioate <=> meso-2,6-Diaminoheptanedioate (R02735, EC 5.1.1.7). Catalysed by diaminopimelate epimerase: dapF (ECHLIB_1028).
9. meso-2,6-Diaminoheptanedioate <=> L-Lysine. meso-2,6-Diaminoheptanedioate <=> L-Lysine + CO2 (R00451, EC 4.1.1.20). Catalysed by diaminopimelate decarboxylase: lysA (ECHLIB_0640).

## Reaction sequence 3
1. ADP <=> dADP. dADP + Thioredoxin disulfide + H2O <=> Thioredoxin + ADP (R02017, EC 1.17.4.1). Catalysed by ribonucleoside-diphosphate reductase alpha chain: ECHLIB_0667; ribonucleoside-diphosphate reductase beta chain: ECHLIB_0372.
2. dADP <=> dATP. ATP + dADP <=> ADP + dATP (R01137, EC 2.7.4.6). Catalysed by nucleoside-diphosphate kinase: ECHLIB_0066.
3. New starting compound: GDP <=> dGDP. dGDP + Thioredoxin disulfide + H2O <=> GDP + Thioredoxin (R02019, EC 1.17.4.1). Catalysed by ribonucleoside-diphosphate reductase alpha chain: ECHLIB_0667; ribonucleoside-diphosphate reductase beta chain: ECHLIB_0372.
4. dGDP <=> dGTP. ATP + dGDP <=> ADP + dGTP (R01857, EC 2.7.4.6). Catalysed by nucleoside-diphosphate kinase: ECHLIB_0066.
5. New starting compound: CDP <=> dCDP. dCDP + Thioredoxin disulfide + H2O <=> Thioredoxin + CDP (R02024, EC 1.17.4.1). Catalysed by ribonucleoside-diphosphate reductase alpha chain: ECHLIB_0667; ribonucleoside-diphosphate reductase beta chain: ECHLIB_0372.
6. dCDP <=> dCTP. ATP + dCDP <=> ADP + dCTP (R02326, EC 2.7.4.6). Catalysed by nucleoside-diphosphate kinase: ECHLIB_0066.
7. New starting compound: UDP <=> dUDP. dUDP + Thioredoxin disulfide + H2O <=> Thioredoxin + UDP (R02018, EC 1.17.4.1). Catalysed by ribonucleoside-diphosphate reductase alpha chain: ECHLIB_0667; ribonucleoside-diphosphate reductase beta chain: ECHLIB_0372.
8. dUDP <=> dUTP. ATP + dUDP <=> ADP + dUTP (R02331, EC 2.7.4.6). Catalysed by nucleoside-diphosphate kinase: ECHLIB_0066.

## Reaction sequence 4
1. Oxaloacetate + Acetyl-CoA <=> Citrate. Citrate + CoA <=> Acetyl-CoA + H2O + Oxaloacetate (R00351, EC 2.3.3.1). Catalysed by citrate synthase: gltA (ECHLIB_0970).
2. Citrate <=> Isocitrate. Citrate <=> cis-Aconitate + H2O (R01325, EC 4.2.1.3). Catalysed by aconitate hydratase A / 2-methylisocitrate dehydratase: ECHLIB_0135. Then: Isocitrate <=> cis-Aconitate + H2O (R01900, EC 4.2.1.3). Catalysed by aconitate hydratase A / 2-methylisocitrate dehydratase: ECHLIB_0135. Alternatively: Citrate <=> Isocitrate (R01324, EC 4.2.1.3). Catalysed by aconitate hydratase A / 2-methylisocitrate dehydratase: ECHLIB_0135.
3. Isocitrate <=> 2-Oxoglutarate. Isocitrate + NADP+ <=> Oxalosuccinate + NADPH + H+ (R01899, EC 1.1.1.42). Catalysed by isocitrate dehydrogenase: icd (ECHLIB_0069). Then: Oxalosuccinate <=> 2-Oxoglutarate + CO2 (R00268, EC 1.1.1.42). Catalysed by isocitrate dehydrogenase: icd. Alternatively: Isocitrate + NADP+ <=> 2-Oxoglutarate + CO2 + NADPH + H+ (R00267, EC 1.1.1.42). Catalysed by isocitrate dehydrogenase: icd.

## Reaction sequence 5
1. UDP <=> dUDP. Reaction R02018 (ECHLIB_0667, ECHLIB_0372), as in step 7 of reaction sequence 3.
2. dUDP <=> dUTP. Reaction R02331 (ECHLIB_0066), as in step 8 of reaction sequence 3.
3. dUTP <=> dUMP. dUTP + H2O <=> dUMP + Diphosphate (R02100, EC 3.6.1.23). Catalysed by dUTP diphosphatase: dut (ECHLIB_0622).
4. dUMP <=> dTMP. 5,10-Methylenetetrahydrofolate + dUMP + NADPH + H+ <=> Tetrahydrofolate + dTMP + NADP+ (R06613, EC 2.1.1.148). Catalysed by thymidylate synthase (FAD): thyX (ECHLIB_0795).
5. dTMP <=> dTDP. ATP + dTMP <=> ADP + dTDP (R02094, EC 2.7.4.9). Catalysed by dTMP kinase: tmk (ECHLIB_0868).
6. dTDP <=> dTTP. ATP + dTDP <=> ADP + dTTP (R02093, EC 2.7.4.6). Catalysed by nucleoside-diphosphate kinase: ECHLIB_0066.

## Reaction sequence 6
1. L-Glutamate <=> N-Acetyl-L-glutamate. Acetyl-CoA + L-Glutamate <=> CoA + N-Acetyl-L-glutamate (R00259, EC 2.3.1.1). Catalysed by glutamate N-acetyltransferase / amino-acid N-acetyltransferase: argJ (ECHLIB_0458).
2. N-Acetyl-L-glutamate <=> N-Acetyl-L-glutamate 5-phosphate. ATP + N-Acetyl-L-glutamate <=> ADP + N-Acetyl-L-glutamate 5-phosphate (R02649, EC 2.7.2.8). Catalysed by acetylglutamate kinase: argB (ECHLIB_0538).
3. N-Acetyl-L-glutamate 5-phosphate <=> N-Acetyl-L-glutamate 5-semialdehyde. N-Acetyl-L-glutamate 5-semialdehyde + Orthophosphate + NADP+ <=> N-Acetyl-L-glutamate 5-phosphate + NADPH + H+ (R03443, EC 1.2.1.38). Catalysed by N-acetyl-gamma-glutamyl-phosphate reductase: argC (ECHLIB_0144).
4. N-Acetyl-L-glutamate 5-semialdehyde <=> N-Acetylornithine. N-Acetylornithine + 2-Oxoglutarate <=> N-Acetyl-L-glutamate 5-semialdehyde + L-Glutamate (R02283, EC 2.6.1.11). Catalysed by acetylornithine/N-succinyldiaminopimelate aminotransferase: argD.
5. N-Acetylornithine <=> L-Ornithine. N-Acetylornithine + L-Glutamate <=> L-Ornithine + N-Acetyl-L-glutamate (R02282, EC 2.3.1.35). Catalysed by glutamate N-acetyltransferase / amino-acid N-acetyltransferase: argJ.

## Reaction sequence 7
1. IMP <=> Xanthosine 5'-phosphate. IMP + NAD+ + H2O <=> Xanthosine 5'-phosphate + NADH + H+ (R01130, EC 1.1.1.205). Catalysed by IMP dehydrogenase: guaB (ECHLIB_0872).
2. Xanthosine 5'-phosphate <=> GMP. ATP + Xanthosine 5'-phosphate + Ammonia <=> AMP + Diphosphate + GMP (R01230, EC 6.3.5.2). Catalysed by GMP synthase (glutamine-hydrolysing): guaA (ECHLIB_0971). Alternatively: ATP + Xanthosine 5'-phosphate + L-Glutamine + H2O <=> AMP + Diphosphate + GMP + L-Glutamate (R01231, EC 6.3.5.2). Catalysed by GMP synthase (glutamine-hydrolysing): guaA.
3. GMP <=> GDP. ATP + GMP <=> ADP + GDP (R00332, EC 2.7.4.8). Catalysed by guanylate kinase: gmk (ECHLIB_0790).
4. GDP <=> GTP. ATP + GDP <=> ADP + GTP (R00330, EC 2.7.4.6). Catalysed by nucleoside-diphosphate kinase: ECHLIB_0066.

## Reaction sequence 8
1. UMP <=> UDP. ATP + UMP <=> ADP + UDP (R00158, EC 2.7.4.22). Catalysed by uridylate kinase: pyrH (ECHLIB_0839).
2. UDP <=> UTP. ATP + UDP <=> ADP + UTP (R00156, EC 2.7.4.6). Catalysed by nucleoside-diphosphate kinase: ECHLIB_0066.
3. UTP <=> CTP. ATP + UTP + Ammonia <=> ADP + Orthophosphate + CTP (R00571, EC 6.3.4.2). Catalysed by CTP synthase: pyrG (ECHLIB_0922). Alternatively: ATP + UTP + L-Glutamine + H2O <=> ADP + Orthophosphate + CTP + L-Glutamate (R00573, EC 6.3.4.2). Catalysed by CTP synthase: pyrG.
4. CTP <=> CDP. ATP + CDP <=> ADP + CTP (R00570, EC 2.7.4.6). Catalysed by nucleoside-diphosphate kinase: ECHLIB_0066.

## Reaction sequence 9
1. D-Fructose 6-phosphate + D-Glyceraldehyde 3-phosphate <=> D-Erythrose 4-phosphate + D-Xylulose 5-phosphate (R01067, EC 2.2.1.1). Catalysed by transketolase: tkt (ECHLIB_0662).
2. D-Erythrose 4-phosphate + D-Fructose 6-phosphate <=> Sedoheptulose 7-phosphate + D-Glyceraldehyde 3-phosphate. Sedoheptulose 7-phosphate + D-Glyceraldehyde 3-phosphate <=> D-Erythrose 4-phosphate + D-Fructose 6-phosphate (R08575, EC 2.2.1.2). Catalysed by transaldolase: ECHLIB_0553.
3. Sedoheptulose 7-phosphate + D-Glyceraldehyde 3-phosphate <=> D-Ribose 5-phosphate + D-Xylulose 5-phosphate (R01641, EC 2.2.1.1). Catalysed by transketolase: tkt.
4. D-Xylulose 5-phosphate <=> D-Ribulose 5-phosphate. D-Ribulose 5-phosphate <=> D-Xylulose 5-phosphate (R01529, EC 5.1.3.1). Catalysed by ribulose-phosphate 3-epimerase: rpe (ECHLIB_1002).
5. D-Ribulose 5-phosphate <=> D-Ribose 5-phosphate. D-Ribose 5-phosphate <=> D-Ribulose 5-phosphate (R01056, EC 5.3.1.6). Catalysed by ribose 5-phosphate isomerase B: rpiB (ECHLIB_0496).

## Reaction sequence 10
1. Pimeloyl-[acyl-carrier protein] <=> 8-Amino-7-oxononanoate. Pimeloyl-[acyl-carrier protein] + L-Alanine <=> 8-Amino-7-oxononanoate + Acyl-carrier protein + CO2 (R10124, EC 2.3.1.47). Catalysed by 8-amino-7-oxononanoate synthase: ECHLIB_0207.
2. New starting compound: Pimeloyl-CoA <=> 8-Amino-7-oxononanoate. Pimeloyl-CoA + L-Alanine <=> 8-Amino-7-oxononanoate + CoA + CO2 (R03210, EC 2.3.1.47). Catalysed by 8-amino-7-oxononanoate synthase: ECHLIB_0207.
3. 8-Amino-7-oxononanoate <=> 7,8-Diaminononanoate. S-Adenosyl-L-methionine + 8-Amino-7-oxononanoate <=> S-Adenosyl-4-methylthio-2-oxobutanoate + 7,8-Diaminononanoate (R03231, EC 2.6.1.62). Catalysed by adenosylmethionine---8-amino-7-oxononanoate aminotransferase: bioA (ECHLIB_0468).
4. 7,8-Diaminononanoate <=> Dethiobiotin. ATP + 7,8-Diaminononanoate + CO2 <=> ADP + Orthophosphate + Dethiobiotin (R03182, EC 6.3.3.3). Catalysed by dethiobiotin synthetase: bioD (ECHLIB_0071).
5. Dethiobiotin <=> Biotin. Dethiobiotin + Sulfur donor + 2 S-Adenosyl-L-methionine + 2 e- + 2 H+ <=> Biotin + 2 L-Methionine + 2 5'-Deoxyadenosine (R01078, EC 2.8.1.6). Catalysed by biotin synthase: bioB (ECHLIB_0762).

## Reaction sequence 11
1. IMP <=> N6-(1,2-Dicarboxyethyl)-AMP. GTP + IMP + L-Aspartate <=> GDP + Orthophosphate + N6-(1,2-Dicarboxyethyl)-AMP (R01135, EC 6.3.4.4). Catalysed by adenylosuccinate synthase: purA (ECHLIB_0665).
2. N6-(1,2-Dicarboxyethyl)-AMP <=> AMP. N6-(1,2-Dicarboxyethyl)-AMP <=> Fumarate + AMP (R01083, EC 4.3.2.2). Catalysed by adenylosuccinate lyase: purB (ECHLIB_0290).
3. AMP <=> ADP. ATP + AMP <=> 2 ADP (R00127, EC 2.7.4.3). Catalysed by adenylate kinase: ECHLIB_0693.
4. ADP <=> ATP. ATP + NDP <=> ADP + Nucleoside triphosphate (R00331, EC 2.7.4.6). Catalysed by nucleoside-diphosphate kinase: ECHLIB_0066.

## Reaction sequence 12
1. Octanoyl-[acp] <=> [Lipoyl-carrier protein E2]-N6-octanoyl-L-lysine. Octanoyl-[acp] + Lipoyl-carrier protein E2 <=> [Lipoyl-carrier protein E2]-N6-octanoyl-L-lysine + Acyl-carrier protein (R12427, EC 2.3.1.181). Catalysed by lipoyl(octanoyl) transferase: lipB (ECHLIB_0747).
2. [Lipoyl-carrier protein E2]-N6-octanoyl-L-lysine <=> Enzyme N6-(dihydrolipoyl)lysine. [Lipoyl-carrier protein E2]-N6-octanoyl-L-lysine + [Fe-S] cluster scaffold protein carrying a [4Fe-4S]2+ cluster + 2 S-Adenosyl-L-methionine + 2 Reduced [2Fe-2S] ferredoxin + 8 H+ <=> Enzyme N6-(dihydrolipoyl)lysine + [Fe-S] cluster scaffold protein + 2 Hydrogen sulfide + 4 Fe2+ + 2 L-Methionine + 2 5'-Deoxyadenosine + 2 Oxidized [2Fe-2S] ferredoxin (R12423, EC 2.8.1.8). Catalysed by lipoyl synthase: lipA (ECHLIB_0635).
3. From the substrate of step 1: Octanoyl-[acp] <=> [Glycine cleavage system H]-N6-octanoyl-L-lysine. Octanoyl-[acp] + Glycine cleavage system H <=> [Glycine cleavage system H]-N6-octanoyl-L-lysine + Acyl-carrier protein (R12428, EC 2.3.1.181). Catalysed by lipoyl(octanoyl) transferase: lipB.
4. [Glycine cleavage system H]-N6-octanoyl-L-lysine <=> Dihydrolipoylprotein. [Glycine cleavage system H]-N6-octanoyl-L-lysine + [Fe-S] cluster scaffold protein carrying a [4Fe-4S]2+ cluster + 2 S-Adenosyl-L-methionine + 2 Reduced [2Fe-2S] ferredoxin + 8 H+ <=> Dihydrolipoylprotein + [Fe-S] cluster scaffold protein + 2 Hydrogen sulfide + 4 Fe2+ + 2 L-Methionine + 2 5'-Deoxyadenosine + 2 Oxidized [2Fe-2S] ferredoxin (R12424, EC 2.8.1.8). Catalysed by lipoyl synthase: lipA.

## Reaction sequence 13
1. Phosphatidate <=> CDP-diacylglycerol. CTP + Phosphatidate <=> Diphosphate + CDP-diacylglycerol (R01799, EC 2.7.7.41). Catalysed by phosphatidate cytidylyltransferase: ECHLIB_0837.
2. CDP-diacylglycerol <=> Phosphatidylserine. CDP-diacylglycerol + L-Serine <=> CMP + Phosphatidylserine (R01800, EC 2.7.8.8). Catalysed by CDP-diacylglycerol---serine O-phosphatidyltransferase: ECHLIB_0359.
3. Phosphatidylserine <=> Phosphatidylethanolamine. Phosphatidylserine <=> Phosphatidylethanolamine + CO2 (R02055, EC 4.1.1.65). Catalysed by phosphatidylserine decarboxylase: ECHLIB_0361.

## Reaction sequence 14
1. Carbamoyl phosphate + L-Ornithine <=> L-Citrulline. Carbamoyl phosphate + L-Ornithine <=> Orthophosphate + L-Citrulline (R01398, EC 2.1.3.3). Catalysed by ornithine carbamoyltransferase: argF (ECHLIB_1005).
2. L-Citrulline + L-Aspartate <=> N-(L-Arginino)succinate. ATP + L-Citrulline + L-Aspartate <=> AMP + Diphosphate + N-(L-Arginino)succinate (R01954, EC 6.3.4.5). Catalysed by argininosuccinate synthase: argG (ECHLIB_0454).
3. N-(L-Arginino)succinate <=> L-Arginine + Fumarate. N-(L-Arginino)succinate <=> Fumarate + L-Arginine (R01086, EC 4.3.2.1). Catalysed by argininosuccinate lyase: argH (ECHLIB_0217).

## Reaction sequence 15
1. L-Glutamate <=> gamma-L-Glutamyl-L-cysteine. ATP + L-Glutamate + L-Cysteine <=> ADP + Orthophosphate + gamma-L-Glutamyl-L-cysteine (R00894, EC 6.3.2.2). Catalysed by glutamate---cysteine ligase: gshA (ECHLIB_0969).
2. gamma-L-Glutamyl-L-cysteine <=> Glutathione. ATP + gamma-L-Glutamyl-L-cysteine + Glycine <=> ADP + Orthophosphate + Glutathione (R00497, EC 6.3.2.3). Catalysed by glutathione synthase: gshB (ECHLIB_0776).

## Reaction sequence 16
1. (S)-Malate <=> Pyruvate + CO2. (S)-Malate + NADP+ <=> Pyruvate + CO2 + NADPH + H+ (R00216, EC 1.1.1.40). Catalysed by malate dehydrogenase (oxaloacetate-decarboxylating)(NADP+): tme (ECHLIB_0918).
2. Pyruvate <=> Phosphoenolpyruvate. ATP + Pyruvate + Orthophosphate <=> AMP + Phosphoenolpyruvate + Diphosphate (R00206, EC 2.7.9.1). Catalysed by pyruvate, orthophosphate dikinase: ppdK (ECHLIB_0783).

## Reaction sequence 17
1. L-Proline <=> (S)-1-Pyrroline-5-carboxylate. L-Proline + Quinone <=> (S)-1-Pyrroline-5-carboxylate + Hydroquinone (R01253, EC 1.5.5.2). Catalysed by RHH-type transcriptional regulator, proline utilization regulon repressor / proline dehydrogenase / delta 1-pyrroline-5-carboxylate dehydrogenase: ECHLIB_0466.
2. (S)-1-Pyrroline-5-carboxylate <=> L-Glutamate 5-semialdehyde. L-Glutamate 5-semialdehyde <=> (S)-1-Pyrroline-5-carboxylate + H2O (R03314). Non-enzymatic.
3. L-Glutamate 5-semialdehyde <=> L-Glutamate. L-Glutamate 5-semialdehyde + NADP+ + H2O <=> L-Glutamate + NADPH + H+ (R13148, EC 1.2.1.88). Catalysed by RHH-type transcriptional regulator, proline utilization regulon repressor / proline dehydrogenase / delta 1-pyrroline-5-carboxylate dehydrogenase: ECHLIB_0466.

## Reaction sequence 18
1. Acetyl-CoA + Oxaloacetate <=> Citrate. Reaction R00351 (gltA), as in step 1 of reaction sequence 4.
2. Citrate <=> Isocitrate. Reaction R01325 (ECHLIB_0135), as in step 2 of reaction sequence 4. Then: Reaction R01900 (ECHLIB_0135), as in step 2 of reaction sequence 4. Alternatively: Reaction R01324 (ECHLIB_0135), as in step 2 of reaction sequence 4.
3. Isocitrate <=> 2-Oxoglutarate. Reaction R01899 (icd), as in step 3 of reaction sequence 4. Then: Reaction R00268 (icd), as in step 3 of reaction sequence 4. Alternatively: Reaction R00267 (icd), as in step 3 of reaction sequence 4.
4. 2-Oxoglutarate + Enzyme N6-(lipoyl)lysine => [Dihydrolipoyllysine-residue succinyltransferase] S-succinyldihydrolipoyllysine. 2-Oxoglutarate + Thiamin diphosphate <=> 3-Carboxy-1-hydroxypropyl-ThPP + CO2 (R00621, EC 1.2.4.2). Catalysed by 2-oxoglutarate dehydrogenase E1 component: sucA (ECHLIB_0311). Then: 3-Carboxy-1-hydroxypropyl-ThPP + Enzyme N6-(lipoyl)lysine <=> [Dihydrolipoyllysine-residue succinyltransferase] S-succinyldihydrolipoyllysine + Thiamin diphosphate (R03316, EC 1.2.4.2). Catalysed by 2-oxoglutarate dehydrogenase E1 component: sucA. Alternatively: 2-Oxoglutarate + Enzyme N6-(lipoyl)lysine <=> [Dihydrolipoyllysine-residue succinyltransferase] S-succinyldihydrolipoyllysine + CO2 (R01700, EC 1.2.4.2). Catalysed by 2-oxoglutarate dehydrogenase E1 component: sucA.
5. [Dihydrolipoyllysine-residue succinyltransferase] S-succinyldihydrolipoyllysine => Succinyl-CoA + Enzyme N6-(dihydrolipoyl)lysine. Succinyl-CoA + Enzyme N6-(dihydrolipoyl)lysine <=> CoA + [Dihydrolipoyllysine-residue succinyltransferase] S-succinyldihydrolipoyllysine (R02570, EC 2.3.1.61). Catalysed by 2-oxoglutarate dehydrogenase E2 component (dihydrolipoamide succinyltransferase): sucB (ECHLIB_0109).
6. Enzyme N6-(dihydrolipoyl)lysine <=> Enzyme N6-(lipoyl)lysine. Enzyme N6-(dihydrolipoyl)lysine + NAD+ <=> Enzyme N6-(lipoyl)lysine + NADH + H+ (R07618, EC 1.8.1.4). Catalysed by dihydrolipoyl dehydrogenase: ECHLIB_0166, ECHLIB_0615.
7. Succinyl-CoA <=> Succinate. ATP + Succinate + CoA <=> ADP + Orthophosphate + Succinyl-CoA (R00405, EC 6.2.1.5). Catalysed by succinyl-CoA synthetase alpha subunit: ECHLIB_0178; succinyl-CoA synthetase beta subunit: sucC (ECHLIB_0179).
8. Succinate <=> Fumarate. Quinone + Succinate <=> Hydroquinone + Fumarate (R02164, EC 1.3.5.1). Catalysed by succinate dehydrogenase flavoprotein subunit: sdhA (ECHLIB_0797); succinate dehydrogenase iron-sulfur subunit: ECHLIB_0796.
9. Fumarate <=> (S)-Malate. (S)-Malate <=> Fumarate + H2O (R01082, EC 4.2.1.2). Catalysed by fumarate hydratase, class II: fumC (ECHLIB_0740).
10. (S)-Malate <=> Oxaloacetate. (S)-Malate + NAD+ <=> Oxaloacetate + NADH + H+ (R00342, EC 1.1.1.37). Catalysed by malate dehydrogenase: mdh (ECHLIB_0493).

## Reaction sequence 19 (genes listed for only part of it)
1. 5-Phospho-alpha-D-ribose 1-diphosphate + L-Glutamine <=> 5-Phosphoribosylamine. Reaction R01072. No gene is listed for this step.
2. 5-Phosphoribosylamine <=> 5'-Phosphoribosylglycinamide. ATP + 5-Phosphoribosylamine + Glycine <=> ADP + Orthophosphate + 5'-Phosphoribosylglycinamide (R04144, EC 6.3.4.13). Catalysed by phosphoribosylamine---glycine ligase: purD (ECHLIB_0155).
3. 5'-Phosphoribosylglycinamide <=> 5'-Phosphoribosyl-N-formylglycinamide. 10-Formyltetrahydrofolate + 5'-Phosphoribosylglycinamide <=> Tetrahydrofolate + 5'-Phosphoribosyl-N-formylglycinamide (R04325, EC 2.1.2.2). Catalysed by phosphoribosylglycinamide formyltransferase 1: purN (ECHLIB_0748).
4. 5'-Phosphoribosyl-N-formylglycinamide <=> 2-(Formamido)-N1-(5'-phosphoribosyl)acetamidine. ATP + 5'-Phosphoribosyl-N-formylglycinamide + L-Glutamine + H2O <=> ADP + Orthophosphate + 2-(Formamido)-N1-(5'-phosphoribosyl)acetamidine + L-Glutamate (R04463, EC 6.3.5.3). Catalysed by phosphoribosylformylglycinamidine synthase subunit PurQ / glutaminase: ECHLIB_0756; phosphoribosylformylglycinamidine synthase subunit PurSL: ECHLIB_0763.
5. 2-(Formamido)-N1-(5'-phosphoribosyl)acetamidine <=> Aminoimidazole ribotide. ATP + 2-(Formamido)-N1-(5'-phosphoribosyl)acetamidine <=> ADP + Orthophosphate + Aminoimidazole ribotide (R04208, EC 6.3.3.1). Catalysed by phosphoribosylformylglycinamidine cyclo-ligase: purM (ECHLIB_0770).
6. Aminoimidazole ribotide <=> 5-Carboxyamino-1-(5-phospho-D-ribosyl)imidazole. ATP + Aminoimidazole ribotide + HCO3- <=> ADP + Orthophosphate + 5-Carboxyamino-1-(5-phospho-D-ribosyl)imidazole (R07404, EC 6.3.4.18). Catalysed by 5-(carboxyamino)imidazole ribonucleotide synthase: purK (ECHLIB_0133).
7. 5-Carboxyamino-1-(5-phospho-D-ribosyl)imidazole <=> 1-(5-Phospho-D-ribosyl)-5-amino-4-imidazolecarboxylate (R07405, EC 5.4.99.18). Catalysed by 5-(carboxyamino)imidazole ribonucleotide mutase: purE (ECHLIB_0933).

The pathway described above: Metabolic pathways - Ehrlichia chaffeensis Liberty
KEGG pathway echl01100
Class: Pathway map
